One subsystem of Generated by homology with MetaCyc database (JunGeng/Microbiota-D3), a genome-scale metabolic model of Streptococcus parasanguinis ATCC 15912: 7 reactions and 7 genes.

1. alcohol dehydrogenase;ethanol dehydrogenase;NAD-dependent alcohol dehydrogenase;ethanol:NAD+ oxidoreductase, EC 1.1.1.1
   ethanol + NAD+ ⇌ acetaldehyde + NADH + H+  (system)
   Genes: adhE or adhP

2. acetaldehyde dehydrogenase (acylating);acetaldehyde dehydrogenase (acetylating);acylating aldehyde dehydrogenase, EC 1.2.1.10
   acetaldehyde + CoA + NAD+ ⇌ acetyl-CoA + NADH + H+  (system)
   Genes: adhE

3. pyruvate formate-lyase;pyruvate formate lyase, EC 2.3.1.54
   acetyl-CoA + formate ⇌ CoA + pyruvate  (system)
   Genes: pflB

4. phosphate acetyltransferase;phosphotransacetylase, EC 2.3.1.8
   acetyl-CoA + phosphate ⇌ acetyl phosphate + CoA  (system)
   Genes: pta

5. acetate kinase, EC 2.7.2.1
   acetate + ATP ⇌ acetyl phosphate + ADP  (system)
   Genes: HMPREF0833_RS08335

6. pyruvate kinase, EC 2.7.1.40
   ADP + phosphoenolpyruvate + H+ → ATP + pyruvate  (system)
   Genes: pyk

7. phosphoenolpyruvate carboxylase, EC 4.1.1.31
   hydrogencarbonate + phosphoenolpyruvate → oxaloacetate + phosphate  (system)
   Genes: ppc

Subsystem: mixed acid fermentation